One subsystem of SRR9220065.asm1 (Gibbons-Lab/2021_microbiome_course_data), a genome-scale metabolic model of an organism or community that the file does not name: 4 reactions and 8 genes.
The model file names no subsystems; reactions are grouped by the subsystem or pathway that their identifiers have in BiGG, VMH, KEGG or MetaCyc, so a group may be only a fragment of its pathway.

- Dodecanoyl-ACP (n-C12:0ACP) + 2 H+ + Malonyl-[acyl-carrier protein] + NADPH → Acyl carrier protein + CO2 + H2O + NADP+ + Cis-tetradec-7-enoyl-[acyl-carrier protein] (n-C14:1) in the cytosol. Fatty acid biosynthesis (n-C14:1), encoded by (k141_338_14 and k141_692_101 and k141_692_103 and k141_692_104) or (k141_338_14 and k141_692_101 and k141_692_104 and k141_733_454).
- Acetyl-CoA + 23 H+ + 8 Malonyl CoA + 16 NADPH → 8 CO2 + 9 CoA + 7 H2O + 16 NADP+ + Octadecanoate (n-C18:0) in the cytosol. B-ketoacyl synthetase (octadecanoate) (EC 2.3.1.41), encoded by (k141_160_76 and k141_692_101 and k141_692_103 and k141_692_104 and k141_692_105) or (k141_338_14 and k141_598_89 and k141_692_101 and k141_692_103 and k141_692_104 and k141_692_105).
- Acetyl-CoA + 22 H+ + 8 Malonyl CoA + 15 NADPH → 8 CO2 + 9 CoA + 7 H2O + 15 NADP+ + Octadecenoate (n-C18:1) in the cytosol. B-ketoacyl synthetase (n-C18:1), encoded by (k141_160_76 and k141_692_101 and k141_692_103 and k141_692_104 and k141_692_105) or (k141_338_14 and k141_598_89 and k141_692_101 and k141_692_103 and k141_692_104 and k141_692_105).
- Acetyl-CoA + 19 H+ + 7 Malonyl CoA + 13 NADPH → 7 CO2 + 8 CoA + 6 H2O + Hexadecenoate (n-C16:1) + 13 NADP+ in the cytosol. B-ketoacyl synthetase (n-C16:1), encoded by (k141_160_76 and k141_692_101 and k141_692_103 and k141_692_104 and k141_692_105) or (k141_338_14 and k141_598_89 and k141_692_101 and k141_692_103 and k141_692_104 and k141_692_105).

Subsystem: Fatty acid synthesis